AGORA2 Acinetobacter baumannii AB 2008 23 01 01 7: Beta-alanine metabolism
Organism: Acinetobacter baumannii AB 2008 23 01 01 7
5 reactions and 9 genes.

- 4-Aminobutanal + H2O + NAD+ -> 4-Aminobutanoate + 2 H+ + NADH in the cytosol. Aminobutyraldehyde Dehydrogenase (EC 1.2.1.-, 1.2.1.19, 1.2.1.3), encoded by (B757_RS0114410 or B757_RS0113105 or B757_RS0109110 or B757_RS0108930 or B757_RS0112880 or B757_RS0103335) or B757_RS0114435. Rhea 19108; KEGG R02549; MetaNetX MNXR95191.
- 4-Aminobutanal + H2O + NADP+ <-> 4-Aminobutanoate + 2 H+ + NADPH in the cytosol. 4-Aminobutyraldehyde:nad[c]+ oxidoreductase (EC 1.2.1.3), encoded by B757_RS0112880 or B757_RS0103335 or B757_RS0108930 or B757_RS0114410 or B757_RS0113105 or B757_RS0109110. MetaNetX MNXR14923.
- L-aspartate + H+ -> beta-alanine + CO2 in the cytosol. Aspartate 1-Decarboxylase (EC 4.1.1.11, 4.1.1.15), encoded by 1221261.3.3094.peg. Rhea 19500; KEGG R00489; MetaNetX MNXR96077.
- beta-alanine + Pyruvate <-> L-alanine + 3-oxopropanoate in the cytosol. B-alanine-pyruvate aminotransferase (EC 2.6.1.18), encoded by B757_RS0101990. MetaNetX MNXR738.
- beta-Aminopropion aldehyde + H2O + NAD+ -> beta-alanine + 2 H+ + NADH in the cytosol. Beta-Aminopropion Aldehyde:NAD+ Oxidoreductase, encoded by B757_RS0108930 or B757_RS0112880 or B757_RS0103335 or B757_RS0114410 or B757_RS0113105 or B757_RS0109110. MetaNetX MNXR95891.